Generic genome-scale metabolic model of Homo sapiens (QuantitativeBiology/ai-hackathon-humangem): Pentose phosphate pathway
Organism: Homo sapiens
26 reactions and 25 genes.

1. D-ribose-5-phosphate aldose-ketose-isomerase, EC 5.3.1.6
   ribose-5-phosphate ⇌ ribulose-5-phosphate  (endoplasmic reticulum)
   Genes: RPIA
   Evidence: PMID 14690456, 14988808, 15234337, 2843500

2. D-Ribose 1,5-phosphomutase, EC 5.4.2.2, 5.4.2.7
   ribose-1-phosphate ⇌ ribose-5-phosphate  (cytosol)
   Genes: PGM2
   Evidence: PMID 14953458, 3023765, 5769188, 8050998

3. ATP:D-ribose-5-phosphate diphosphotransferase, EC 2.7.6.1
   ATP + ribose-5-phosphate → AMP + H+ + PRPP  (cytosol)
   Genes: PRPS2 or PRPS1 or PRPS1L1
   Evidence: PMID 11101685, 7572345

4. ATP:D-ribose 5-phosphotransferase, EC 2.7.1.15
   ADP + H+ + ribose-5-phosphate ⇌ ATP + ribose  (cytosol)
   Genes: RBKS
   Evidence: PMID 13295274, 17618002

5. aldehyde dehydrogenase [NAD(P)(+)] (ribose), EC 1.2.1.5
   H+ + NADH + ribose ⇌ NAD+ + ribitol  (cytosol)
   Genes: ALDH3B1 or ALDH3A1 or ALDH3B2 or ALDH1A3
   Evidence: PMID 15234337

6. D-ribose-5-phosphate aldose-ketose-isomerase, EC 5.3.1.6
   ribose-5-phosphate ⇌ ribulose-5-phosphate  (cytosol)
   Genes: RPIA
   Evidence: PMID 14690456, 14988808, 15234337, 2843500

7. D-Ribulose-5-phosphate 3-epimerase, EC 5.1.3.1
   D-xylulose-5-phosphate ⇌ ribulose-5-phosphate  (cytosol)
   Genes: RPE or RPEL1
   Evidence: PMID 15234337, 234468, 2843500

8. transketolase (D-xylulose-5-phosphate), EC 2.2.1.1
   D-xylulose-5-phosphate + ribose-5-phosphate ⇌ D-glyceraldehyde 3-phosphate + sedoheptulose-7-phosphate  (cytosol)
   Genes: TKTL1 or TKTL2 or TKT
   Evidence: PMID 13385248, 2495942

9. deoxyribose-phosphate aldolase, EC 4.1.2.4
   2-deoxy-D-ribose-5-phosphate ⇌ acetaldehyde + D-glyceraldehyde 3-phosphate  (cytosol)
   Genes: DERA
   Evidence: PMID 4989681, 9226884

10. D-Fructose 6-phosphate:D-glyceraldehyde-3-phosphate glycolaldehyde transferase, EC 2.2.1.1
   D-xylulose-5-phosphate + erythrose-4-phosphate ⇌ fructose-6-phosphate + D-glyceraldehyde 3-phosphate  (cytosol)
   Genes: TKTL1 or TKTL2 or TKT
   Evidence: PMID 234468, 2495942, 2843500, 3089282, 5141430, 7115375, 7154948, 9924800

11. sedoheptulose-7-phosphate:D-glyceraldehyde-3-phosphate glyceronetransferase, EC 2.2.1.2
   D-glyceraldehyde 3-phosphate + sedoheptulose-7-phosphate ⇌ erythrose-4-phosphate + fructose-6-phosphate  (cytosol)
   Genes: TALDO1
   Evidence: PMID 8549825

12. ATP:Sedoheptulose 7-phosphate 1-phosphotransferase, EC 2.7.1.11
   ATP + sedoheptulose-7-phosphate → ADP + H+ + sedoheptulose-1,7-bisphosphate  (cytosol)
   Genes: PFKP or PFKL
   Evidence: PMID 4084320, 4272358

13. MAR20070, EC 3.1.3.11
   H2O + sedoheptulose-1,7-bisphosphate → Pi + sedoheptulose-7-phosphate  (cytosol)
   Evidence: PMID 6998788
   Note: https://doi.org/10.1007/BF02702726

14. ATP:sedoheptulose 7-phosphate, EC 2.7.1.14
   ATP + sedoheptulose ⇌ ADP + H+ + sedoheptulose-7-phosphate  (cytosol)
   Genes: SHPK

15. 2-deoxy-D-ribose 1-phosphate 1,5-phosphomutase, EC 5.4.2.7
   2-deoxy-D-ribose-1-phosphate ⇌ 2-deoxy-D-ribose-5-phosphate  (cytosol)
   Genes: PGM2
   Evidence: PMID 3023765

16. ATP:2-deoxy-D-ribose 5-phosphotransferase, EC 2.7.1.15
   ATP + deoxyribose → 2-deoxy-D-ribose-5-phosphate + ADP + H+  (cytosol)
   Genes: RBKS

17. Glucose 6-Phosphate Dehydrogenase, EC 1.1.1.49
   glucose-6-phosphate + NADP+ → glucono-1,5-lactone-6-phosphate + H+ + NADPH  (cytosol)
   Genes: G6PD
   Evidence: PMID 13575411, 15774558, 16756494, 2753047, 4169027, 4382012
   Note: Harpers illustrated Biochemistry (2009) 28th edition pages 174-183, ISBN:9781282335806

18. 6-Phospho-D-glucono-1,5-lactone lactonohydrolase, EC 3.1.1.31
   glucono-1,5-lactone-6-phosphate + H2O → 6-phospho-D-gluconate + H+  (cytosol)
   Genes: PGLS
   Evidence: PMID 3858849, 3932573, 6852020, 971315

19. Phosphogluconate dehydrogenase, EC 1.1.1.44
   6-phospho-D-gluconate + NADP+ → CO2 + NADPH + ribulose-5-phosphate  (cytosol)
   Genes: PGD
   Evidence: PMID 12398160, 1504088, 15558954, 16756494, 2753047, 3943305, 6212636, 7194116, 7225115, 7623792, 4382012, 13575411
   Note: Harpers illustrated Biochemistry (2009) 28th edition pages 174-183, ISBN:9781282335806

20. ATP:D-gluconate 6-phosphotransferase, EC 2.3.1.57
   6-phospho-D-gluconate + ADP + H+ ⇌ ATP + D-gluconic acid  (cytosol)
   Genes: IDNK
   Evidence: PMID 10978316

21. ATP:sedoheptulose 1-phosphotransferase, EC 2.7.1.3
   ATP + sedoheptulose ⇌ ADP + H+ + sedoheptulose-1-phosphate  (cytosol)

22. L-Arabinitol 4-Dehydrogenase, EC 3.1.1.4
   NAD+ + D-Arabitol ⇌ H+ + L-xylulose + NADH  (cytosol)
   Evidence: PMID 16435225

23. D-glucose-6-phosphate:NADP+ 1-oxidoreductase, EC 1.1.1.49
   glucose-6-phosphate + NADP+ → glucono-1,5-lactone-6-phosphate + H+ + NADPH  (endoplasmic reticulum)
   Genes: G6PD
   Evidence: PMID 15774558, 16756494, 2753047, 4169027

24. 6-Phospho-D-glucono-1,5-lactone lactonohydrolase, EC 3.1.1.31
   glucono-1,5-lactone-6-phosphate + H2O → 6-phospho-D-gluconate + H+  (endoplasmic reticulum)
   Genes: H6PD
   Evidence: PMID 3858849, 3932573, 6852020, 971315

25. 6-phospho-D-gluconate:NADP+ 2-oxidoreductase (decarboxylating), EC 1.1.1.44
   6-phospho-D-gluconate + NADP+ → CO2 + NADPH + ribulose-5-phosphate  (endoplasmic reticulum)
   Evidence: PMID 12398160, 1504088, 15558954, 16756494, 2753047, 3943305, 6212636, 7194116, 7225115, 7623792

26. D-glucose-6-phosphate:NAD+ 1-oxidoreductase, EC 3.1.1.31
   glucono-1,5-lactone-6-phosphate + H+ + NADH ⇌ glucose-6-phosphate + NAD+  (endoplasmic reticulum)
   Genes: H6PD

Genes: PRPS2, PRPS1, PRPS1L1, G6PD, RBKS, RPIA, PGM2, DERA, TKTL1, TKTL2, TKT, PGD, IDNK, RPE, RPEL1, TALDO1, PFKP, PFKL, H6PD, PGLS, ALDH3B1, ALDH3A1, ALDH3B2, ALDH1A3, SHPK